Aminobenzoate degradation in Bacillus cereus BAG1X1 3
Subsystem of AGORA2 Bacillus cereus BAG1X1 3, a genome-scale metabolic model of Bacillus cereus BAG1X1 3, version 2.01. It holds 8 reactions and 18 genes.

1. 4 hydroxybenzoate carboxy lyase phenol forming
   4-hydroxybenzoate + proton <=> Carbon dioxide + Phenol  (cytosol)
   Genes: ICG_RS06090 or WP_001254984.1

2. Aryl dialkyl phosphate hydrolase
   Aryl dialkyl phosphate + Water <=> Dialkyl phosphate + proton + Phenol  (cytosol)
   Genes: WP_000687370.1 or ICG_RS20645

3. 4-Nitrophenyl phosphate phosphohydrolase, EC 3.1.3.1, 3.1.3.2, 3.1.3.41
   4-nitrophenyl phosphate(2-) + Water => proton + hydrogenphosphate + 4-Hydroxynitrobenzene, p-Nitrophenol  (cytosol)
   Genes: WP_000714901.1 or WP_000434850.1 or ICG_RS06070 or WP_033658510.1 or WP_000435002.1 or WP_000183417.1 or ICG_RS11555 or WP_000455362.1 or WP_000454767.1 or WP_050552681.1

4. 4-aminobenzoate,NADPH:oxygen oxidoreductase (1-hydroxylating, decarboxylating)
   4-Aminobenzoate + 2 proton + Nicotinamide adenine dinucleotide phosphate - reduced + O2 => 4-Aminophenol + Carbon dioxide + Water + Nicotinamide adenine dinucleotide phosphate  (cytosol)
   Genes: ICG_RS17360

5. 4-aminobenzoate,NADH:oxygen oxidoreductase (1-hydroxylating, decarboxylating)
   4-Aminobenzoate + 2 proton + Nicotinamide adenine dinucleotide - reduced + O2 => 4-Aminophenol + Carbon dioxide + Water + Nicotinamide adenine dinucleotide  (cytosol)
   Genes: ICG_RS17360

6. Acylamide aminohydrolase, EC 3.5.1.4
   Benzamide + Water => benzoate + Ammonium  (cytosol)
   Genes: ICG_RS07620

7. Digallate acylhydrolase
   Digallate + Water <=> 2 Gallate + proton  (cytosol)
   Genes: WP_000594865.1

8. mandelamide hydrolase
   Water + (R)-Mandelamide <=> Ammonium + (R)-Mandelate  (cytosol)
   Genes: WP_000858377.1